Aminosugar metabolism in Streptococcus pneumoniae GA44128
Subsystem of AGORA2 Streptococcus pneumoniae GA44128, a genome-scale metabolic model of Streptococcus pneumoniae GA44128, version 2.01. It holds 13 reactions and 14 genes.

reaction | equation | compartment | EC | gene rule | PMID
ACNML: N-Acetylneuraminate lyase | N-acetylneuraminate → N-acetyl-D-mannosamine + Pyruvate | cytosol | 4.1.3.3 | CN71_RS11140 | -
AMANK: N-Acetyl-D-Mannosamine Kinase | N-acetyl-D-mannosamine + ATP → N-acetyl-D-mannosamine 6-phosphate(2-) + ADP + H+ | cytosol | 2.7.1.60 | CN71_RS11135 or CN71_RS13930 | -
AMANAPEr: N-acetylmannosamine 6-phosphate epimerase | N-acetyl-D-mannosamine 6-phosphate(2-) ⇌ N-acetyl-D-glucosamine 6-phosphate(2-) | cytosol | 5.1.3.9 | CN71_RS11175 | -
AGDC: N-Acetylglucosamine-6-Phosphate Deacetylase | N-acetyl-D-glucosamine 6-phosphate(2-) + H2O → Acetate + D-Glucosamine 6-phosphate | cytosol | 3.5.1.25 | CN71_RS13330 | -
G6PDA: Glucosamine-6-Phosphate Deaminase | D-Glucosamine 6-phosphate + H2O → D-Fructose 6-phosphate + Ammonium | cytosol | 3.5.99.6 | CN71_RS09940 | -
GF6PTA: Glutamine-Fructose-6-Phosphate Transaminase | D-Fructose 6-phosphate + L-glutamine → D-Glucosamine 6-phosphate + L-glutamate | cytosol | 2.6.1.16 | 760820.3.266.peg | -
AHEXASE3: Hexosaminidase | N,N-diacetylchitobiose + H2O ⇌ 2 N-acetyl-D-glucosamine | cytosol | 3.2.1.52 | CN71_RS03540 | -
CMPSAS: CMP Sialic Acid Synthase | N-acetylneuraminate + CTP → CMP-N-acetyl-beta-neuraminate(2-) + Diphosphate | cytosol | 2.7.7.43 | CN71_RS10050 | -
UAGDP: UDP-N-Acetylglucosamine Diphosphorylase | N-Acetyl-D-glucosamine 1-phosphate + H+ + UTP → Diphosphate + UDP-N-acetyl-alpha-D-glucosamine(2-) | cytosol | 2.7.7.23 | 760820.3.1018_5_4.peg | -
UAG2E: UDP-N-acetylglucosamine 2-epimerase | UDP-N-acetyl-alpha-D-glucosamine(2-) ⇌ UDP-N-acetyl-D-mannosamine | cytosol | 5.1.3.14 | - | -
UACMAMAT: beta-1,4-N-acetylmannosaminyltransferase | UDP-N-acetyl-D-mannosamine + Undecaprenyl diphospho N-acetyl-glucosamine ⇌ N-Acetyl-beta-D-mannosaminyl-1,4-N-acetyl-D- glucosaminyldiphosphoundecaprenol + H+ + UDP | cytosol | 2.4.1.187 | - | -
UAG4E: UDP-N-Acetylglucosamine 4-Epimerase | UDP-N-acetyl-alpha-D-glucosamine(2-) ⇌ UDP-N-acetyl-D-galactosamine(2-) | cytosol | 5.1.3.7 | CN71_RS12030 or CN71_RS11850 | -
UAGCVT_r: UDP-N-acetylglucosamine 1-carboxyvinyltransferase (EC 2.5.1.7) | Phosphoenolpyruvate + UDP-N-acetyl-alpha-D-glucosamine(2-) ⇌ phosphate + UDP-N-acetyl-3-O-(1-carboxyvinyl)-D-glucosamine | cytosol | 2.5.1.7 | CN71_RS12565 or CN71_RS08655 | -

Genes: CN71_RS11140, CN71_RS13330, CN71_RS03540, CN71_RS11175, CN71_RS11135, CN71_RS13930, CN71_RS10050, CN71_RS09940, 760820.3.266.peg, CN71_RS12030, CN71_RS11850, CN71_RS12565, CN71_RS08655, 760820.3.1018_5_4.peg